Cardiolipin Biosynthesis CL(18:1(8Z)/18:2(9Z,12Z)/20:4(5Z,8Z,11Z,14Z)/18:2(9Z,12Z)) (SMP0651713)

Organism: Rattus norvegicus
Category: Metabolite Pathway / Metabolic
Propagated by homology from SMP0213

Description
Cardiolipin (CL) is an important component of the inner mitochondrial membrane where it constitutes about 20% of the total lipid composition. It is essential for the optimal function of numerous enzymes that are involved in mitochondrial energy metabolism (Wikipedia). Cardiolipin biosynthesis occurs mainly in the mitochondria, but there also exists an alternative synthesis route for CDP-diacylglycerol that takes place in the endoplasmic reticulum. This second route may supplement this pathway. All membrane-localized enzymes are coloured dark green in the image. First, dihydroxyacetone phosphate (or glycerone phosphate) from glycolysis is used by the cytosolic enzyme glycerol-3-phosphate dehydrogenase [NAD(+)] to synthesize sn-glycerol 3-phosphate. Second, the mitochondrial outer membrane enzyme glycerol-3-phosphate acyltransferase esterifies an acyl-group to the sn-1 position of sn-glycerol 3-phosphate to form 1-acyl-sn-glycerol 3-phosphate (lysophosphatidic acid or LPA). Third, the enzyme 1-acyl-sn-glycerol-3-phosphate acyltransferase converts LPA into phosphatidic acid (PA or 1,2-diacyl-sn-glycerol 3-phosphate) by esterifying an acyl-group to the sn-2 position of the glycerol backbone. PA is then transferred to the inner mitochondrial membrane to continue cardiolipin synthesis. Fourth, magnesium-dependent phosphatidate cytidylyltransferase catalyzes the conversion of PA into CDP-diacylglycerol. Fifth, CDP-diacylglycerol--glycerol-3-phosphate 3-phosphatidyltransferase synthesizes phosphatidylglycerophosphate (PGP). Sixth, phosphatidylglycerophosphatase and protein-tyrosine phosphatase dephosphorylates PGP to form phosphatidylglycerol (PG). Last, cardiolipin synthase catalyzes the synthesis of cardiolipin by transferring a phosphatidyl group from a second CDP-diacylglycerol to PG. It requires a divalent metal cation cofactor.

References
PMID 15057822, PMID 22673903, PMID 15489334, PMID 15632090